Organism: Saccharomyces cerevisiae S288C
Source: YMDB

Reactions of these enzymes among the pathway's metabolites:
1. PA(12:0/12:0) + Hydrogen Ion + Cytidine triphosphate => Pyrophosphate + CDP-DG(12:0/12:0); enzyme: Phosphatidate cytidylyltransferase (CDS1), Phosphatidate cytidylyltransferase, mitochondrial (TAM41)
2. CDP-DG(12:0/12:0) + Glycerol 3-phosphate => PGP(12:0/12:0) + Hydrogen Ion + Cytidine monophosphate; enzyme: CDP-diacylglycerol--glycerol-3-phosphate 3-phosphatidyltransferase (PGS1)
3. PGP(12:0/12:0) + Water => Phosphate + PG(12:0/12:0); enzyme: Phosphatidylglycerophosphatase GEP4, mitochondrial (GEP4)
4. PG(12:0/12:0) + CDP-DG(16:0/26:1(9Z)) => Cytidine monophosphate + hydron + CL(12:0/12:0/16:0/26:1(9Z)); enzyme: Cardiolipin synthase (CRD1)
5. CL(12:0/12:0/16:0/26:1(9Z)) => 1-MLCL(0:0/12:0/12:0/16:0); enzyme: Cld1p (N1P9W4)
6. 2-MLCL(12:0/12:0/16:0/0:0) => CL(12:0/12:0/16:0/26:1(9Z)); enzyme: Taz1p (N1NWI7)

Proteins:
Probable 1-acyl-sn-glycerol-3-phosphate acyltransferase (SLC1, YDL052C, P33333); Glycerol-3-phosphate O-acyltransferase 1 (GPT1, YBL011W, P32784); Glycerol-3-phosphate O-acyltransferase 2 (GPT2, YKR067W, P36148); Lysophospholipid acyltransferase (ALE1, YOR175C, Q08548); CDP-diacylglycerol--glycerol-3-phosphate 3-phosphatidyltransferase (PGS1, YCL004W, P25578); Phosphatidate cytidylyltransferase (CDS1, YBR029C, P38221); Cardiolipin synthase (CRD1, YDL142C, Q07560); Lipase 5 (TGL5, YOR081C, Q12043); Lipase 4 (TGL4, YKR089C, P36165); Phosphatidylglycerophosphatase GEP4, mitochondrial (GEP4, YHR100C, P38812); Taz1p (N1NWI7); Cld1p (N1P9W4); Mitochondrial distribution and morphology protein 35 (MDM35, YKL053C-A, O60200); Mitochondrial distribution and morphology protein 10 (MDM10, YAL010C, P18409); Maintenance of mitochondrial morphology protein 1 (MMM1, YLL006W, P41800); Mitochondrial distribution and morphology protein 34 (MDM34, YGL219C, P53083); Phosphatidate cytidylyltransferase, mitochondrial (TAM41, YGR046W, P53230); Protein UPS1, mitochondrial (UPS1, YLR193C, Q05776); Lysophosphatidic acid:oleoyl-CoA acyltransferase 1 (LOA1, YPR139C, Q06508); Mitochondrial distribution and morphology protein 12 (MDM12, YOL009C, Q92328)

Metabolites:
Coenzyme A; Glycerol 3-phosphate; Pyrophosphate; LPA(16:0/0:0); Cytidine triphosphate; Palmityl-CoA; Dihydroxyacetone phosphate; Cytidine monophosphate; NADPH; NADP; hexadec-2-enoyl-CoA; palmitoyl-CoA; hydron; water; phosphate; PA(16:0/16:1(9Z)); CL(12:0/12:0/16:0/26:1(9Z)); 1-MLCL(0:0/12:0/12:0/16:0); 2-MLCL(12:0/12:0/16:0/0:0); CDP-DG(12:0/12:0); CDP-DG(16:0/26:1(9Z)); PA(12:0/12:0); PG(12:0/12:0); Glycerone phosphate; PGP(12:0/12:0)

Pathway: Cardiolipin Biosynthesis CL(12:0/12:0/16:0/26:1(9Z)) (PW005965)